Lactobacillus plantarum strain SF2A35B (Tjmoutinho/Lactobacillus): Exchange and demand reactions
Organism: Lactiplantibacillus plantarum
99 reactions.

Boundary reactions, extracellular, both ways: H+; L-methionine R-oxide; Pb; Glycine; L-alanylglycine; ala-L-Thr-L; ala-L-glu-L; Salicin; Cd2+; GLUM; D-Fructose; Glycerol-3-phosphate; H2O; L-Glutamate; Na+; Cu2+; D-Mannitol; Cys-Gly; GLCN; NH3; Fe2+; Maltose; Glycerol; Gly-Met; Phosphate; L-Methionine; Choline sulfate; Zn2+; Choline; ala-L-asp-L; Sucrose; Dulcose; Gly-Phe; D-Serine; L-Serine; Xylose; Ferrichrome; D-Methionine; N-Acetyl-D-glucosamine; Butyro-betaine; Gly-Cys; Ursin; XAN; Gly-Gln; Allantoin; Riboflavin; Sorbitol; D-Alanine; Cytosine; Mg; L-Malate; D-Mannose; Thiamin; L-Lactate; L-Lysine; BET; Gly-Tyr; fe3; Mn2+; Co2+; ARSENOBETAINE; L-Methionine S-oxide; 2-Oxoglutarate; Hg2+; Ala-Leu; gly-asp-L; D-Glucose; TRHL; D-Ribose; HYXN; crotonobetaine; gly-pro-L; Gly-Leu; BIOT; O2; gly-glu-L; Ala-Gln; Uracil; L-Glutamine; met-L-ala-L; gly-asn-L; K+; Ala-His; CELB; CO2; PAN; Menaquinone 7; L-Valine; Sulfate; Heme; Ca2+; Lanosterol; ocdca; Cl-; L-Isoleucine; Spermidine; Nicotinamide ribonucleotide; Folate.
Boundary reactions, cytosol, both ways: Biomass.